One subsystem of SRR9222068.asm1 (Gibbons-Lab/2021_microbiome_course_data), a genome-scale metabolic model of an organism or community that the file does not name: 6 reactions and 6 genes.
The model file names no subsystems; reactions are grouped by the subsystem or pathway that their identifiers have in BiGG, VMH, KEGG or MetaCyc, so a group may be only a fragment of its pathway.

reaction | equation | compartment | EC | gene rule | PMID
CHOLD3 | Choline + NADP+ -> Betaine aldehyde + H+ + NADPH | cytosol | - | k79_106_55 or k79_129_92 | -
Betaine-aldehyde dehydrogenase | Betaine aldehyde + H2O + NAD+ -> Glycine betaine + 2 H+ + NADH | cytosol | 1.2.1.8 | k79_195_63 | -
SERDA | L-Serine -> 2-aminoprop-2-enoate + H2O + H+ | cytosol | - | k79_192_41 | -
APDH | 2-aminoprop-2-enoate + H2O + H+ -> Ammonium + Pyruvate | cytosol | - | - | -
Serine racemase | L-Serine <-> D-Serine | cytosol | 5.1.1.10, 5.1.1.18 | k79_75_17 | -
L-serine ammonia-lyase | L-Serine -> H+ + Ammonia + Pyruvate | cytosol | 4.3.1.15, 4.3.1.17, 4.3.1.19 | k79_17_15 | -

Genes: k79_195_63, k79_106_55, k79_129_92, k79_192_41, k79_75_17, k79_17_15

Subsystem: Glycine, serine and threonine metabolism